Organism: Mus musculus
Category: Metabolite Pathway / Metabolic
Propagated by homology from PW016620

Summary
Phosphatidylethanolamines (PE) are a class of phospholipids that incorporate a phosphoric acid headgroup into a diacylglycerol backbone. They are the second most abundant phospholipid in eukaryotic cell membranes, and contrary to phosphatidylcholine, it is concentrated with phosphatidylserine in the cell membrane's inner leaflet. In the visualization, all enzymes that are dark green in colour are membrane-localized. The first pathway synthesizes phosphatidylethanolamine from ethanolamine via the Kennedy pathway. First, the cytosol-localized enzyme choline/ethanolamine kinase catalyzes the conversion of choline into phosphocholine. Second, choline-phosphate cytidylyltransferase, localized to the endoplasmic reticulum membrane, catalyzes the conversion of phosphocholine to CDP-choline. Last, choline/ethanolaminephosphotransferase catalyzes phosphatidylcholine biosynthesis from CDP-choline. It requires either magnesium or manganese ions as cofactors. Phosphatidylethanolamine is also synthesized from phosphatidylserine at the mitochondrial inner membrane by phosphatidylserine decarboxylase. Phosphatidylserine, itself, is synthesized using a base-exchange reaction with phosphatidylcholine. This reaction is catalyzed by phosphatidylserine synthase which is located in the endoplasmic reticulum membrane.

Steps
1. PC(22:4(7Z,10Z,13Z,16Z)/22:6(4Z,7Z,10Z,13Z,16Z,19Z)) + L-Serine => PS(22:4(7Z,10Z,13Z,16Z)/22:6(4Z,7Z,10Z,13Z,16Z,19Z)) + Choline; enzyme: Phosphatidylserine synthase 1 (Ptdss1); EC 2.7.8.-
2. Transport: PS(22:4(7Z,10Z,13Z,16Z)/22:6(4Z,7Z,10Z,13Z,16Z,19Z)) [Endoplasmic Reticulum Membrane] => PS(22:4(7Z,10Z,13Z,16Z)/22:6(4Z,7Z,10Z,13Z,16Z,19Z)) [Mitochondrial Inner Membrane]
3. PS(22:4(7Z,10Z,13Z,16Z)/22:6(4Z,7Z,10Z,13Z,16Z,19Z)) => PE(22:4(7Z,10Z,13Z,16Z)/22:6(4Z,7Z,10Z,13Z,16Z,19Z)) + Carbon dioxide; enzyme: Phosphatidylserine decarboxylase proenzyme, mitochondrial (Pisd)
4. Transport: PE(22:4(7Z,10Z,13Z,16Z)/22:6(4Z,7Z,10Z,13Z,16Z,19Z)) [Endoplasmic Reticulum Membrane] => PE(22:4(7Z,10Z,13Z,16Z)/22:6(4Z,7Z,10Z,13Z,16Z,19Z)) [Mitochondrial Inner Membrane]
5. Ethanolamine + Adenosine triphosphate => Adenosine diphosphate + Hydrogen Ion + O-Phosphoethanolamine; enzyme: Choline kinase alpha (Chka); EC 2.7.1.82
6. Cytidine triphosphate + O-Phosphoethanolamine => CDP-Ethanolamine + Pyrophosphate; enzyme: Ethanolamine-phosphate cytidylyltransferase (Pcyt2); EC 2.7.7.14
7. CDP-Ethanolamine + DG(22:4(7Z,10Z,13Z,16Z)/22:6(4Z,7Z,10Z,13Z,16Z,19Z)/0:0) => Cytidine monophosphate + PE(22:4(7Z,10Z,13Z,16Z)/22:6(4Z,7Z,10Z,13Z,16Z,19Z)); enzyme: Choline/ethanolaminephosphotransferase 1 (Cept1)

Linked pathways
Phosphatidylcholine Biosynthesis via PC(22:4(7Z,10Z,13Z,16Z)/22:6(4Z,7Z,10Z,13Z,16Z,19Z))

Proteins
Phosphatidylserine synthase 1 (Ptdss1, Q99LH2); Ethanolamine-phosphate cytidylyltransferase (Pcyt2, Q922E4); Choline kinase alpha (Chka, O54804); Choline/ethanolaminephosphotransferase 1 (Cept1, Q8BGS7); Phosphatidylserine decarboxylase proenzyme, mitochondrial (Pisd, Q8BSF4)

Metabolites
Adenosine diphosphate; Adenosine triphosphate; CDP-Ethanolamine; Carbon dioxide; Choline; Cytidine monophosphate; Cytidine triphosphate; DG(22:4(7Z,10Z,13Z,16Z)/22:6(4Z,7Z,10Z,13Z,16Z,19Z)/0:0); Ethanolamine; Hydrogen Ion; L-Serine; O-Phosphoethanolamine; PC(22:4(7Z,10Z,13Z,16Z)/22:6(4Z,7Z,10Z,13Z,16Z,19Z)); PE(22:4(7Z,10Z,13Z,16Z)/22:6(4Z,7Z,10Z,13Z,16Z,19Z)); PS(22:4(7Z,10Z,13Z,16Z)/22:6(4Z,7Z,10Z,13Z,16Z,19Z)); Pyrophosphate

References
PMID 19468303, PMID 15489334, PMID 15161093, PMID 21183079, PMID 10432300, PMID 16141072, PMID 6862014

Pathway: Phosphatidylethanolamine Biosynthesis PE(22:4(7Z,10Z,13Z,16Z)/22:6(4Z,7Z,10Z,13Z,16Z,19Z)) (SMP0071702, PW072718)